A KEGG organism pathway
Organism: Citrobacter sp. CFNIH10 (Prokaryotes > Bacteria > Enterobacteria > Citrobacter) (part 8 of 10)
The steps and any description are KEGG's general ones. This genome's genes are matched to them by orthology.

Further reactions:
* 1-(5'-Phosphoribosyl)-5-amino-4-imidazolecarboxamide <=> 5-Amino-4-imidazolecarboxyamide. 1-(5'-Phosphoribosyl)-5-amino-4-imidazolecarboxamide + Diphosphate <=> 5-Amino-4-imidazolecarboxyamide + 5-Phospho-alpha-D-ribose 1-diphosphate (R04378, EC 2.4.2.7). Catalysed by adenine phosphoribosyltransferase: C2U53_15995.
* IMP <=> Inosine. ATP + Inosine <=> ADP + IMP (R01131, EC 2.7.1.73). Catalysed by inosine kinase: C2U53_16040.
* Hypoxanthine <=> Adenine. Adenine + H2O <=> Hypoxanthine + Ammonia (R01244, EC 3.5.4.2). Catalysed by adenine deaminase: C2U53_09470.
* Hypoxanthine <=> Deoxyinosine. Deoxyinosine + Orthophosphate <=> Hypoxanthine + 2-Deoxy-D-ribose 1-phosphate (R02748, EC 2.4.2.1). Catalysed by purine-nucleoside phosphorylase: C2U53_28385; purine-nucleoside phosphorylase: deoD.
* IMP <=> Hypoxanthine. IMP + Diphosphate <=> Hypoxanthine + 5-Phospho-alpha-D-ribose 1-diphosphate (R01132, EC 2.4.2.8). Catalysed by hypoxanthine phosphoribosyltransferase: C2U53_04215.
* IMP <=> GMP. IMP + Ammonia + NADP+ <=> GMP + NADPH + H+ (R01134, EC 1.7.1.7). Catalysed by GMP reductase: C2U53_04365.
* Dimethylallyl diphosphate <=> tRNA containing 6-isopentenyladenosine. Dimethylallyl diphosphate + tRNA adenine <=> Diphosphate + tRNA containing 6-isopentenyladenosine (R01122, EC 2.5.1.75). Catalysed by tRNA dimethylallyltransferase: C2U53_12655.
* 3-Methyl-2-oxobutanoic acid <=> L-Valine. L-Valine + Pyruvate <=> 3-Methyl-2-oxobutanoic acid + L-Alanine (R01215, EC 2.6.1.66). Catalysed by valine--pyruvate aminotransferase: C2U53_08770; alanine-synthesizing transaminase: C2U53_27410.
* 2-Oxobutanoate <=> Propanoyl-CoA. 2-Oxobutanoate + CoA <=> Propanoyl-CoA + Formate (R06987, EC 2.3.1.54). Catalysed by formate C-acetyltransferase: pflB.
* alpha-D-Glucose <=> D-Fructose (R00878, EC 5.3.1.5). Catalysed by xylose isomerase: xylA (C2U53_08730).
* D-Fructose <=> D-Fructose 6-phosphate. ATP + D-Fructose <=> ADP + D-Fructose 6-phosphate (R00760, EC 2.7.1.4). Catalysed by fructokinase: C2U53_15115, C2U53_15505.
* D-Fructose 1-phosphate <=> Glycerone phosphate. D-Fructose 1-phosphate <=> Glycerone phosphate + D-Glyceraldehyde (R02568, EC 4.1.2.13). Catalysed by fructose-bisphosphate aldolase, class II: C2U53_05010, C2U53_10715, fba; fructose-bisphosphate aldolase, class I: C2U53_26430.
* D-Fructose 1-phosphate <=> D-Fructose 1,6-bisphosphate. ATP + D-Fructose 1-phosphate <=> ADP + D-Fructose 1,6-bisphosphate (R13203, EC 2.7.1.56). Catalysed by 1-phosphofructokinase: C2U53_26805.
* D-Mannose <=> D-Mannose 6-phosphate. Protein N(pi)-phospho-L-histidine + D-Mannose <=> Protein histidine + D-Mannose 6-phosphate (R02630, EC 2.7.1.191). Catalysed by mannose PTS system EIIA component: C2U53_04735; mannose PTS system EIIAB component: C2U53_24140; mannose PTS system EIIC component: C2U53_04745, C2U53_24145; mannose PTS system EIID component: C2U53_24150.
* D-Fructose <=> D-Fructose 1-phosphate. Protein N(pi)-phospho-L-histidine + D-Fructose <=> Protein histidine + D-Fructose 1-phosphate (R03232, EC 2.7.1.202). Catalysed by fructose PTS system EIIBC or EIIC component: C2U53_26800.
* alpha-D-Glucose <=> beta-D-Glucose (R01602, EC 5.1.3.3). Catalysed by aldose 1-epimerase: C2U53_10565, galM, C2U53_29040.
* beta-D-Glucose <=> beta-D-Glucose 6-phosphate. ATP + beta-D-Glucose <=> ADP + beta-D-Glucose 6-phosphate (R01600, EC 2.7.1.2). Catalysed by glucokinase: C2U53_28220.
* alpha-D-Glucose 6-phosphate <=> alpha-D-Glucose. Protein N(pi)-phospho-L-histidine + D-Glucose <=> Protein histidine + alpha-D-Glucose 6-phosphate (R02738, EC 2.7.1.199). Catalysed by sugar PTS system EIIA component: C2U53_28445; glucose PTS system EIICB or EIICBA component: C2U53_20530; maltose/glucose PTS system EIICB component: C2U53_14920, C2U53_21715, C2U53_28250; glucose PTS system EIICBA or EIICB component: C2U53_16210.
* CTP <=> CMP. CTP + H2O <=> CMP + Diphosphate (R00515, EC 3.6.1.65, 3.6.1.9, 3.6.1.-). Catalysed by nucleoside triphosphate diphosphatase: C2U53_14895; nucleoside triphosphate pyrophosphatase: C2U53_06910; (d)CTP diphosphatase: C2U53_20940.
* CMP <=> Cytosine. CMP + H2O <=> Cytosine + D-Ribose 5-phosphate (R00510, EC 3.2.2.10). Catalysed by pyrimidine/purine-5'-nucleotide nucleosidase: C2U53_14825.
* CMP <=> Cytidine. CMP + H2O <=> Cytidine + Orthophosphate (R00511, EC 3.1.3.5, 3.1.3.-). Catalysed by 5'-nucleotidase: C2U53_16890; 5'/3'-nucleotidase: C2U53_15050; pyrimidine 5'-nucleotidase: C2U53_13785; 5'-nucleotidase / UDP-sugar diphosphatase: ushA.
* Cytidine <=> Uridine. Cytidine + H2O <=> Uridine + Ammonia (R01878, EC 3.5.4.5). Catalysed by cytidine deaminase: C2U53_26695.
* Uridine <=> Uracil. Uridine + H2O <=> Uracil + D-Ribose (R01080, EC 3.2.2.3, 3.2.2.8). Catalysed by pyrimidine-specific ribonucleoside hydrolase: C2U53_16790; non-specific riboncleoside hydrolase: C2U53_04765.
* Uracil <=> Pseudouridine 5'-phosphate. Uracil + D-Ribose 5-phosphate <=> Pseudouridine 5'-phosphate + H2O (R01055, EC 4.2.1.70). Catalysed by pseudouridylate synthase: C2U53_26790.
* Cytidine <=> Cytosine. Cytidine + H2O <=> Cytosine + D-Ribose (R02137, EC 3.2.2.8). Catalysed by pyrimidine-specific ribonucleoside hydrolase: C2U53_16790; non-specific riboncleoside hydrolase: C2U53_04765.
* Cytidine <=> Cytosine. Cytidine + Orthophosphate <=> Cytosine + alpha-D-Ribose 1-phosphate (R02296, EC 2.4.2.2). Catalysed by purine/pyrimidine-nucleoside phosphorylase: C2U53_15495.
* CMP <=> Cytidine. ATP + Cytidine <=> ADP + CMP (R00513, EC 2.7.1.48). Catalysed by uridine kinase: C2U53_26370.
* CMP <=> Cytidine. UTP + Cytidine <=> UDP + CMP (R00516). Catalysed by uridine kinase: C2U53_26370.
* CMP <=> Cytidine. GTP + Cytidine <=> GDP + CMP (R00517, EC 2.7.1.48). Catalysed by uridine kinase: C2U53_26370.
* CMP <=> Cytidine. dATP + Cytidine <=> dADP + CMP (R01548). Catalysed by uridine kinase: C2U53_26370.
* CMP <=> Cytidine. dGTP + Cytidine <=> dGDP + CMP (R02091). Catalysed by uridine kinase: C2U53_26370.
* CMP <=> Cytidine. dCTP + Cytidine <=> dCDP + CMP (R02371). Catalysed by uridine kinase: C2U53_26370.
* CMP <=> Cytidine. dUTP + Cytidine <=> dUDP + CMP (R02372). Catalysed by uridine kinase: C2U53_26370.
* CDP <=> CMP. ATP + CMP <=> ADP + CDP (R00512, EC 2.7.4.25). Catalysed by CMP/dCMP kinase: C2U53_18935.
* dCTP <=> dCMP. dCTP + H2O <=> dCMP + Diphosphate (R01668, EC 3.6.1.65). Catalysed by (d)CTP diphosphatase: C2U53_20940.
* dCTP <=> dUTP. dCTP + H2O <=> dUTP + Ammonia (R02325, EC 3.5.4.13). Catalysed by dCTP deaminase: C2U53_26365.
* dUDP <=> dUMP. ATP + dUMP <=> ADP + dUDP (R02098, EC 2.7.4.9). Catalysed by dTMP kinase: C2U53_20515.
* dUTP <=> UTP. UTP + Formate <=> dUTP + CO2 + H2O (R11635, EC 1.1.98.6). Catalysed by ribonucleoside-triphosphate reductase (formate): C2U53_12990.
* CTP <=> dCTP. CTP + Formate <=> dCTP + CO2 + H2O (R11636, EC 1.1.98.6). Catalysed by ribonucleoside-triphosphate reductase (formate): C2U53_12990.
* (S)-5-Amino-3-oxohexanoic acid <=> L-3-Aminobutyryl-CoA. (S)-5-Amino-3-oxohexanoic acid + Acetyl-CoA <=> L-3-Aminobutyryl-CoA + Acetoacetate (R10564, EC 2.3.1.247). Catalysed by 3-keto-5-aminohexanoate cleavage enzyme: C2U53_17165.
* L-Serine <=> D-Serine (R00589, EC 5.1.1.10). Catalysed by amino-acid racemase: C2U53_14540.
* D-Serine <=> Pyruvate. D-Serine <=> Pyruvate + Ammonia (R00221, EC 4.3.1.18). Catalysed by D-serine dehydratase: dsdA (C2U53_09580).
* L-Serine <=> Dehydroalanine. L-Serine <=> Dehydroalanine + H2O (R00590, EC 4.3.1.17). Catalysed by L-serine dehydratase: C2U53_06255, C2U53_14815, C2U53_24120.
* L-Serine <=> 5,10-Methylenetetrahydromethanopterin. L-Serine + 5,6,7,8-Tetrahydromethanopterin <=> 5,10-Methylenetetrahydromethanopterin + Glycine + H2O (R09099, EC 2.1.2.1). Catalysed by glycine hydroxymethyltransferase: C2U53_29065.
* D-Glycerate <=> 2-Hydroxy-3-oxopropanoate. D-Glycerate + NAD+ <=> 2-Hydroxy-3-oxopropanoate + NADH + H+ (R01745, EC 1.1.1.60). Catalysed by 2-hydroxy-3-oxopropionate reductase: C2U53_06295.
* D-Glycerate <=> 2-Hydroxy-3-oxopropanoate. D-Glycerate + NADP+ <=> 2-Hydroxy-3-oxopropanoate + NADPH + H+ (R01747, EC 1.1.1.60). Catalysed by 2-hydroxy-3-oxopropionate reductase: C2U53_06295.
* Chitin <=> N-Acetyl-D-glucosamine. Chitin + H2O <=> N-Acetyl-D-glucosamine + Chitin (R01206, EC 3.2.1.14). Catalysed by chitinase: C2U53_20895.
* Chitin <=> Chitobiose. Chitin + H2O <=> Chitobiose + Chitin (R02334, EC 3.2.1.14). Catalysed by chitinase: C2U53_20895.
* Chitobiose <=> N-Acetyl-D-glucosamine. Chitobiose + H2O <=> 2 N-Acetyl-D-glucosamine (R00022, EC 3.2.1.52). Catalysed by beta-N-acetylhexosaminidase: C2U53_20560.
* Uroporphyrinogen I <=> Coproporphyrinogen I. Uroporphyrinogen I <=> Coproporphyrinogen I + 4 CO2 (R04972, EC 4.1.1.37). Catalysed by uroporphyrinogen decarboxylase: C2U53_11355.
* Heme <=> Heme O. Heme + H2O + trans,trans-Farnesyl diphosphate <=> Heme O + Diphosphate (R07411, EC 2.5.1.141). Catalysed by heme o synthase: C2U53_15750.
* Hydroxyproline <=> L-1-Pyrroline-3-hydroxy-5-carboxylate. Hydroxyproline + NAD+ <=> L-1-Pyrroline-3-hydroxy-5-carboxylate + NADH + H+ (R03291, EC 1.5.1.2). Catalysed by pyrroline-5-carboxylate reductase: C2U53_15470.
* Hydroxyproline <=> L-1-Pyrroline-3-hydroxy-5-carboxylate. Hydroxyproline + NADP+ <=> L-1-Pyrroline-3-hydroxy-5-carboxylate + NADPH + H+ (R03293, EC 1.5.1.2). Catalysed by pyrroline-5-carboxylate reductase: C2U53_15470.
* alpha-D-Ribose 1-phosphate <=> D-Ribose 5-phosphate (R01057, EC 5.4.2.2, 5.4.2.7). Catalysed by phosphoglucomutase: C2U53_01415, C2U53_16980; phosphopentomutase: deoB (C2U53_13835).
* UMP <=> UTP. UTP + H2O <=> UMP + Diphosphate (R00662, EC 3.6.1.9, 3.6.1.-). Catalysed by nucleoside triphosphate diphosphatase: C2U53_14895; nucleoside triphosphate pyrophosphatase: C2U53_06910; UTP pyrophosphatase: C2U53_06140.
* UMP <=> Uridine. UMP + H2O <=> Uridine + Orthophosphate (R00963, EC 3.1.3.5, 3.1.3.-). Catalysed by 5'-nucleotidase: C2U53_16890; 5'/3'-nucleotidase: C2U53_15050; pyrimidine 5'-nucleotidase: C2U53_13785; 5'-nucleotidase / UDP-sugar diphosphatase: ushA.
* UMP <=> Uracil. UMP + Diphosphate <=> Uracil + 5-Phospho-alpha-D-ribose 1-diphosphate (R00966, EC 2.4.2.9). Catalysed by uracil phosphoribosyltransferase: C2U53_28795.
* UMP <=> Uridine. UTP + Uridine <=> UDP + UMP (R00967). Catalysed by uridine kinase: C2U53_26370.
* UMP <=> Uridine. GTP + Uridine <=> GDP + UMP (R00968, EC 2.7.1.48). Catalysed by uridine kinase: C2U53_26370.
* UMP <=> Uridine. ITP + Uridine <=> IDP + UMP (R00970). Catalysed by uridine kinase: C2U53_26370.
* UMP <=> Uridine. dGTP + Uridine <=> dGDP + UMP (R01880). Catalysed by uridine kinase: C2U53_26370.
* UMP <=> Uridine. dTTP + Uridine <=> dTDP + UMP (R02097). Catalysed by uridine kinase: C2U53_26370.
* UMP <=> Uridine. dCTP + Uridine <=> dCDP + UMP (R02327). Catalysed by uridine kinase: C2U53_26370.
* UMP <=> Uridine. dUTP + Uridine <=> dUDP + UMP (R02332). Catalysed by uridine kinase: C2U53_26370.
* UMP <=> Uracil. UMP + H2O <=> Uracil + D-Ribose 5-phosphate (R12955, EC 3.2.2.10). Catalysed by pyrimidine/purine-5'-nucleotide nucleosidase: C2U53_14825.
* Riboflavin <=> FMN. FMN + H2O <=> Riboflavin + Orthophosphate (R00548, EC 3.1.3.102, 3.1.3.2). Catalysed by 4-phytase / acid phosphatase: C2U53_20695; acid phosphatase (class B): aphA (C2U53_11840); FMN hydrolase / 5-amino-6-(5-phospho-D-ribitylamino)uracil phosphatase: C2U53_18375; FMN hydrolase / 5-amino-6-(5-phospho-D-ribitylamino)uracil phosphatase: C2U53_10270.
* Thiamin diphosphate <=> Thiamin monophosphate. Thiamin diphosphate + H2O <=> Thiamin monophosphate + Orthophosphate (R00615, EC 3.6.1.-). Catalysed by ribosome biogenesis GTPase / thiamine phosphate phosphatase: C2U53_12605.
* Thiamin diphosphate <=> Thiamin triphosphate. Thiamin diphosphate + ADP <=> Thiamin triphosphate + AMP (R11319, EC 2.7.4.3). Catalysed by adenylate kinase: C2U53_16025.
* Inositol 1-phosphate <=> myo-Inositol. Inositol 1-phosphate + H2O <=> myo-Inositol + Orthophosphate (R01185, EC 3.1.3.25). Catalysed by myo-inositol-1(or 4)-monophosphatase: C2U53_28985.
* Menaquinone <=> Menaquinol. Menaquinone + H+ + NADH <=> Menaquinol + NAD+ (R02964, EC 1.6.5.2). Catalysed by NAD(P)H dehydrogenase (quinone): C2U53_20115; NAD(P)H dehydrogenase (quinone): C2U53_12795.
* 4-Hydroxybenzoate <=> 3,4-Dihydroxybenzoate. 4-Hydroxybenzoate + Oxygen + NADPH + H+ <=> 3,4-Dihydroxybenzoate + NADP+ + H2O (R01298, EC 1.14.13.2). Catalysed by p-hydroxybenzoate 3-monooxygenase: pobA (C2U53_13700).
* 2-Polyprenyl-6-methoxyphenol <=> 2-Polyprenyl-6-methoxy-1,4-benzoquinone. 2-Polyprenyl-6-methoxyphenol + Oxygen <=> 2-Polyprenyl-6-methoxy-1,4-benzoquinone + H2O (R08773, EC 1.14.13.-). Catalysed by 2-octaprenyl-6-methoxyphenol hydroxylase: C2U53_13920.
* 2-Polyprenyl-6-methoxy-1,4-benzoquinone <=> 2-Polyprenyl-3-methyl-6-methoxy-1,4-benzoquinone. 2-Polyprenyl-6-methoxy-1,4-benzoquinone + S-Adenosyl-L-methionine <=> 2-Polyprenyl-3-methyl-6-methoxy-1,4-benzoquinone + S-Adenosyl-L-homocysteine (R08774). Catalysed by demethylmenaquinone methyltransferase / 2-methoxy-6-polyprenyl-1,4-benzoquinol methylase: C2U53_10355.
* 2-Polyprenyl-3-methyl-6-methoxy-1,4-benzoquinone <=> 2-Polyprenyl-3-methyl-5-hydroxy-6-methoxy-1,4-benzoquinone. 2-Polyprenyl-3-methyl-6-methoxy-1,4-benzoquinone + Reduced acceptor + Oxygen <=> 2-Polyprenyl-3-methyl-5-hydroxy-6-methoxy-1,4-benzoquinone + Acceptor + H2O (R08775, EC 1.14.13.-). Catalysed by 3-demethoxyubiquinol 3-hydroxylase: ubiF.
* Links Ubiquinol and Ubiquinone. 2 Ubiquinol + Oxygen + 4 H+ <=> 2 Ubiquinone + 2 H2O + 4 H+ (R11325, EC 7.1.1.7). Catalysed by cytochrome bd ubiquinol oxidase subunit I: C2U53_17270, C2U53_22455, C2U53_22740; cytochrome bd ubiquinol oxidase subunit II: cydB (C2U53_17275), cydB (C2U53_22460), cydB (C2U53_22745).
* Links Ubiquinol and Ubiquinone. 2 Ubiquinol + Oxygen + 8 H+ <=> 2 Ubiquinone + 2 H2O + 8 H+ (R11335, EC 7.1.1.3). Catalysed by cytochrome o ubiquinol oxidase subunit II: C2U53_15770; cytochrome o ubiquinol oxidase subunit I: C2U53_15765.
* L-Homocysteine <=> L-Methionine. S-Methyl-L-methionine + L-Homocysteine <=> 2 L-Methionine (R11063, EC 2.1.1.10). Catalysed by homocysteine S-methyltransferase: C2U53_15275.
* meso-2,6-Diaminoheptanedioate <=> UDP-N-acetylmuramoyl-L-alanyl-gamma-D-glutamyl-meso-2,6-diaminopimelate. ATP + UDP-N-acetylmuramoyl-L-alanyl-D-glutamate + meso-2,6-Diaminoheptanedioate <=> ADP + Orthophosphate + UDP-N-acetylmuramoyl-L-alanyl-gamma-D-glutamyl-meso-2,6-diaminopimelate (R02788, EC 6.3.2.13). Catalysed by UDP-N-acetylmuramoyl-L-alanyl-D-glutamate--2,6-diaminopimelate ligase: C2U53_04455.
* UDP-N-acetylmuramoyl-L-alanyl-gamma-D-glutamyl-meso-2,6-diaminopimelate <=> UDP-N-acetylmuramoyl-L-alanyl-D-glutamyl-6-carboxy-L-lysyl-D-alanyl-D-alanine. ATP + UDP-N-acetylmuramoyl-L-alanyl-gamma-D-glutamyl-meso-2,6-diaminopimelate + D-Alanyl-D-alanine <=> ADP + Orthophosphate + UDP-N-acetylmuramoyl-L-alanyl-D-glutamyl-6-carboxy-L-lysyl-D-alanyl-D-alanine (R04617, EC 6.3.2.10). Catalysed by UDP-N-acetylmuramoyl-tripeptide--D-alanyl-D-alanine ligase: C2U53_04450.
* UDP-N-acetylmuramoyl-L-alanyl-D-glutamyl-6-carboxy-L-lysyl-D-alanyl-D-alanine <=> Undecaprenyl-diphospho-N-acetylmuramoyl-L-alanyl-D-glutamyl-meso-2,6-diaminopimeloyl-D-alanyl-D-alanine. UDP-N-acetylmuramoyl-L-alanyl-D-glutamyl-6-carboxy-L-lysyl-D-alanyl-D-alanine + di-trans,poly-cis-Undecaprenyl phosphate <=> UMP + Undecaprenyl-diphospho-N-acetylmuramoyl-L-alanyl-D-glutamyl-meso-2,6-diaminopimeloyl-D-alanyl-D-alanine (R05630, EC 2.7.8.13). Catalysed by phospho-N-acetylmuramoyl-pentapeptide-transferase: C2U53_04445.
* Undecaprenyl-diphospho-N-acetylmuramoyl-L-alanyl-D-glutamyl-meso-2,6-diaminopimeloyl-D-alanyl-D-alanine <=> Undecaprenyl-diphospho-N-acetylmuramoyl-(N-acetylglucosamine)-L-alanyl-D-glutamyl-meso-2,6-diaminopimeloyl-D-alanyl-D-alanine. Undecaprenyl-diphospho-N-acetylmuramoyl-L-alanyl-D-glutamyl-meso-2,6-diaminopimeloyl-D-alanyl-D-alanine + UDP-N-acetyl-alpha-D-glucosamine <=> Undecaprenyl-diphospho-N-acetylmuramoyl-(N-acetylglucosamine)-L-alanyl-D-glutamyl-meso-2,6-diaminopimeloyl-D-alanyl-D-alanine + UDP (R05032, EC 2.4.1.227). Catalysed by UDP-N-acetylglucosamine--N-acetylmuramyl-(pentapeptide) pyrophosphoryl-undecaprenol N-acetylglucosamine transferase: murG (C2U53_04430).
* UDP-glucose <=> D-Glucose 1-phosphate. UDP-glucose + H2O <=> UMP + D-Glucose 1-phosphate (R00287, EC 3.6.1.9). Catalysed by nucleoside triphosphate diphosphatase: C2U53_14895.
* Sucrose <=> D-Glucose + D-Fructose. Sucrose + H2O <=> D-Fructose + D-Glucose (R00801, EC 3.2.1.20, 3.2.1.26). Catalysed by alpha-glucosidase: C2U53_15540, C2U53_18260; beta-fructofuranosidase: C2U53_15100.
* alpha,alpha-Trehalose <=> D-Glucose. alpha,alpha-Trehalose + H2O <=> 2 D-Glucose (R00010, EC 3.2.1.28). Catalysed by alpha,alpha-trehalase: treF (C2U53_08435), treA (C2U53_23630).
* UDP-glucose <=> alpha,alpha'-Trehalose 6-phosphate. UDP-glucose + alpha-D-Glucose 6-phosphate <=> UDP + alpha,alpha'-Trehalose 6-phosphate (R02737, EC 2.4.1.15). Catalysed by trehalose 6-phosphate synthase: C2U53_24870.
* alpha,alpha'-Trehalose 6-phosphate <=> D-Glucose. H2O + alpha,alpha'-Trehalose 6-phosphate <=> D-Glucose + D-Glucose 6-phosphate (R00837, EC 3.2.1.93). Catalysed by trehalose-6-phosphate hydrolase: treC (C2U53_13000).
* alpha,alpha'-Trehalose 6-phosphate <=> alpha,alpha-Trehalose. alpha,alpha'-Trehalose 6-phosphate + H2O <=> alpha,alpha-Trehalose + Orthophosphate (R02778, EC 3.1.3.12). Catalysed by trehalose 6-phosphate phosphatase: C2U53_24875.
* UDP-glucose <=> Cellulose. UDP-glucose + Cellulose <=> UDP + Cellulose (R02889, EC 2.4.1.12). Catalysed by cellulose synthase (UDP-forming): bcsA (C2U53_08525).
* Cellobiose <=> D-Glucose. Cellobiose + H2O <=> 2 D-Glucose (R00306, EC 3.2.1.21). Catalysed by beta-glucosidase: C2U53_26605.
* Cellodextrin <=> Cellobiose. Cellodextrin + (n-2) H2O <=> (n-2) D-Glucose + Cellobiose (R02887, EC 3.2.1.21). Catalysed by beta-glucosidase: C2U53_26605.
* beta-D-Glucoside <=> D-Glucose. beta-D-Glucoside + H2O <=> D-Glucose + ROH (R03527, EC 3.2.1.21). Catalysed by beta-glucosidase: C2U53_26605.
* D-Glucarate <=> 5-Dehydro-4-deoxy-D-glucarate. D-Glucarate <=> 5-Dehydro-4-deoxy-D-glucarate + H2O (R02752, EC 4.2.1.40). Catalysed by glucarate dehydratase: gudD (C2U53_14870).
* 5-Dehydro-4-deoxy-D-glucarate <=> 2-Hydroxy-3-oxopropanoate. 5-Dehydro-4-deoxy-D-glucarate <=> Pyruvate + 2-Hydroxy-3-oxopropanoate (R02754, EC 4.1.2.20). Catalysed by 2-dehydro-3-deoxyglucarate aldolase: C2U53_06300.
* D-Glucarate <=> 2-Dehydro-3-deoxy-D-glucarate. D-Glucarate <=> 2-Dehydro-3-deoxy-D-glucarate + H2O (R08056, EC 4.2.1.40). Catalysed by glucarate dehydratase: gudD.
* 3-Dehydro-L-gulonate <=> 3-Dehydro-L-gulonate 6-phosphate. 3-Dehydro-L-gulonate + ATP <=> 3-Dehydro-L-gulonate 6-phosphate + ADP (R07127, EC 2.7.1.53). Catalysed by L-xylulokinase: C2U53_11145.
* L-Xylulose <=> L-Xylulose 5-phosphate. ATP + L-Xylulose <=> ADP + L-Xylulose 5-phosphate (R01901, EC 2.7.1.53). Catalysed by L-xylulokinase: C2U53_11145.
* L-Xylulose <=> L-Xylulose 1-phosphate. ATP + L-Xylulose <=> ADP + L-Xylulose 1-phosphate (R01902, EC 2.7.1.5). Catalysed by rhamnulokinase: C2U53_10795.
* L-Xylulose 1-phosphate <=> Glycolaldehyde. L-Xylulose 1-phosphate <=> Glycerone phosphate + Glycolaldehyde (R01785, EC 4.1.2.19). Catalysed by rhamnulose-1-phosphate aldolase: C2U53_10785.
* L-Arabinose <=> L-Ribulose (R01761, EC 5.3.1.4). Catalysed by L-arabinose isomerase: C2U53_04570.
* O-Succinyl-L-homoserine <=> 2-Oxobutanoate. O-Succinyl-L-homoserine + H2O <=> 2-Oxobutanoate + Succinate + Ammonia (R00999, EC 2.5.1.48). Catalysed by cystathionine gamma-synthase: C2U53_11000.
* O-Succinyl-L-homoserine <=> L-Homocysteine. O-Succinyl-L-homoserine + Hydrogen sulfide <=> L-Homocysteine + Succinate (R01288, EC 2.5.1.48). Catalysed by cystathionine gamma-synthase: C2U53_11000.
* Toluate <=> cis-1,2-Dihydroxy-4-methylcyclohexa-3,5-diene-1-carboxylate. Toluate + Oxygen + NADPH + H+ <=> cis-1,2-Dihydroxy-4-methylcyclohexa-3,5-diene-1-carboxylate + NADP+ (R05291, EC 1.14.12.-). Catalysed by benzoate/toluate 1,2-dioxygenase subunit alpha: C2U53_22235; benzoate/toluate 1,2-dioxygenase subunit beta: benB; benzoate/toluate 1,2-dioxygenase reductase component: C2U53_22225.
* cis-1,2-Dihydroxy-4-methylcyclohexa-3,5-diene-1-carboxylate <=> 4-Methylcatechol. cis-1,2-Dihydroxy-4-methylcyclohexa-3,5-diene-1-carboxylate + NADP+ <=> 4-Methylcatechol + CO2 + NADPH + H+ (R05293, EC 1.3.1.67). Catalysed by dihydroxycyclohexadiene carboxylate dehydrogenase: benD.
* Indolepyruvate <=> Indole-3-acetaldehyde. Indolepyruvate <=> Indole-3-acetaldehyde + CO2 (R01974, EC 4.1.1.74). Catalysed by indolepyruvate decarboxylase: C2U53_28235.
* 3-Oxoadipyl-CoA <=> 3-Oxoadipate. Succinyl-CoA + 3-Oxoadipate <=> Succinate + 3-Oxoadipyl-CoA (R02990, EC 2.8.3.6). Catalysed by 3-oxoadipate CoA-transferase, alpha subunit: C2U53_22810; 3-oxoadipate CoA-transferase, beta subunit: C2U53_22805.
* 3-Hydroxyanthranilate <=> Cinnavalininate. 2 3-Hydroxyanthranilate + 4 Oxygen <=> Cinnavalininate + 2 Superoxide + 2 Hydrogen peroxide + 2 H+ (R02670, EC 1.11.1.21, 1.11.1.6). Catalysed by catalase: C2U53_21065; catalase-peroxidase: katG.
* Nicotinate D-ribonucleotide <=> Nicotinate. Nicotinate D-ribonucleotide + Diphosphate + ADP + Orthophosphate <=> Nicotinate + 5-Phospho-alpha-D-ribose 1-diphosphate + ATP + H2O + H+ (R01724, EC 6.3.4.21). Catalysed by nicotinate phosphoribosyltransferase: pncB (C2U53_19045).
* Nicotinate <=> Nicotinamide. Nicotinamide + H2O <=> Nicotinate + Ammonia (R01268, EC 3.5.1.19). Catalysed by nicotinamidase/pyrazinamidase: C2U53_20900.
* Nicotinate D-ribonucleotide <=> Deamino-NAD+. Deamino-NAD+ + H2O <=> AMP + Nicotinate D-ribonucleotide (R03004, EC 3.6.1.22, 3.6.1.9). Catalysed by NAD+ diphosphatase: C2U53_11350; nucleoside triphosphate diphosphatase: C2U53_14895.
* Nicotinate D-ribonucleotide <=> Nicotinate D-ribonucleoside. Nicotinate D-ribonucleotide + H2O <=> Nicotinate D-ribonucleoside + Orthophosphate (R03346, EC 3.1.3.5). Catalysed by 5'-nucleotidase: C2U53_16890; 5'/3'-nucleotidase: C2U53_15050; 5'-nucleotidase / UDP-sugar diphosphatase: ushA.
* Nicotinate D-ribonucleoside <=> Nicotinate. Nicotinate D-ribonucleoside + Orthophosphate <=> Nicotinate + alpha-D-Ribose 1-phosphate + H+ (R02295, EC 2.4.2.1). Catalysed by purine-nucleoside phosphorylase: C2U53_28385; purine-nucleoside phosphorylase: deoD.
* NAD+ <=> NADP+. ATP + NAD+ <=> ADP + NADP+ (R00104, EC 2.7.1.23). Catalysed by NAD+ kinase: C2U53_29420.
* NAD+ <=> NADP+. NADPH + NAD+ <=> NADP+ + NADH (R00112, EC 1.6.1.1). Catalysed by NAD(P) transhydrogenase: C2U53_11155.
* NAD+ <=> Nicotinamide. NAD+ + Histone N6-acetyl-L-lysine + H2O <=> Nicotinamide + Histone-L-lysine + O-Acetyl-ADP-ribose + H+ (R10633, EC 2.3.1.286). Catalysed by NAD-dependent protein deacetylase/lipoamidase: C2U53_20635.
* NAD+ <=> Nicotinamide. NAD+ + Protein N6-acetyl-L-lysine + H2O <=> Nicotinamide + Protein lysine + O-Acetyl-ADP-ribose + H+ (R10634, EC 2.3.1.286). Catalysed by NAD-dependent protein deacetylase/lipoamidase: C2U53_20635.
* NAD+ <=> NADP+. NADPH + NAD+ + H+ <=> NADP+ + NADH + H+ (R13176, EC 7.1.1.1). Catalysed by proton-translocating NAD(P)+ transhydrogenase subunit alpha: pntA (C2U53_21780); proton-translocating NAD(P)+ transhydrogenase subunit beta: C2U53_21785.
* dGDP <=> dGTP. dGTP + Pyruvate <=> dGDP + Phosphoenolpyruvate (R01858, EC 2.7.1.40). Catalysed by pyruvate kinase: C2U53_21355, pyk.
* dGDP <=> dGMP. ATP + dGMP <=> ADP + dGDP (R02090, EC 2.7.4.8). Catalysed by guanylate kinase: C2U53_09220.
* dCDP <=> dCMP. ATP + dCMP <=> ADP + dCDP (R01665, EC 2.7.4.25). Catalysed by CMP/dCMP kinase: C2U53_18935.
* 2-(alpha-D-Mannosyl)-3-phosphoglycerate <=> 2-O-(alpha-D-Mannosyl)-D-glycerate. 2-(alpha-D-Mannosyl)-3-phosphoglycerate + H2O <=> 2-O-(alpha-D-Mannosyl)-D-glycerate + Orthophosphate (R05790, EC 3.1.3.70). Catalysed by mannosyl-3-phosphoglycerate phosphatase: C2U53_25595.
* L-Galactonate <=> D-Tagaturonate. L-Galactonate + NAD+ <=> D-Tagaturonate + NADH + H+ (R12146, EC 1.1.1.414). Catalysed by L-galactonate 5-dehydrogenase: C2U53_13665.
* L-Alanine <=> D-Alanine (R00401, EC 5.1.1.1). Catalysed by alanine racemase: alr (C2U53_11830), alr (C2U53_23680).
* (1R,6S)-1,6-Dihydroxycyclohexa-2,4-diene-1-carboxylate <=> Benzoate. Benzoate + NADPH + H+ + Oxygen <=> (1R,6S)-1,6-Dihydroxycyclohexa-2,4-diene-1-carboxylate + NADP+ (R05622, EC 1.14.12.10). Catalysed by benzoate/toluate 1,2-dioxygenase subunit alpha: C2U53_22235; benzoate/toluate 1,2-dioxygenase subunit beta: benB; benzoate/toluate 1,2-dioxygenase reductase component: C2U53_22225.
* Formate <=> CO2. Formate + NAD+ <=> H+ + CO2 + NADH (R00519, EC 1.17.1.9). Catalysed by formate dehydrogenase major subunit: fdnG (C2U53_10665); formate dehydrogenase iron-sulfur subunit: fdxH (C2U53_10660); formate dehydrogenase subunit gamma: C2U53_10655.
* L-Citrulline <=> L-Arginine. L-Arginine + H2O <=> L-Citrulline + Ammonia (R00552, EC 3.5.3.6). Catalysed by arginine deiminase: arcA (C2U53_13090).
* L-Arginine <=> D-Arginine (R00567, EC 5.1.1.10). Catalysed by amino-acid racemase: C2U53_14540.
* Indole <=> L-Tryptophan. L-Tryptophan + H2O <=> Indole + Pyruvate + Ammonia (R00673, EC 4.1.99.1). Catalysed by tryptophanase: tnaA (C2U53_09720).
* Indole <=> L-Tryptophan. L-Serine + Indole <=> L-Tryptophan + H2O (R00674, EC 4.2.1.20). Catalysed by tryptophan synthase alpha chain: C2U53_23195; tryptophan synthase beta chain: trpB.
* 3-Dehydroshikimate <=> Shikimate. Shikimate + NAD+ <=> 3-Dehydroshikimate + NADH + H+ (R06847, EC 1.1.1.282). Catalysed by quinate/shikimate dehydrogenase: C2U53_21260.
* Pyridoxal phosphate <=> Pyridoxamine phosphate. Pyridoxamine phosphate + H2O + Oxygen <=> Pyridoxal phosphate + Ammonia + Hydrogen peroxide (R00277, EC 1.4.3.5). Catalysed by pyridoxamine 5'-phosphate oxidase: pdxH.
* Pyridoxamine phosphate <=> Pyridoxamine. ATP + Pyridoxamine <=> ADP + Pyridoxamine phosphate (R02493, EC 2.7.1.35). Catalysed by pyridoxine kinase: C2U53_21635, pdxK.
* D-Glucono-1,5-lactone <=> D-Glucose. D-Glucose + Ubiquinone <=> D-Glucono-1,5-lactone + Ubiquinol (R06620, EC 1.1.5.2). Catalysed by quinoprotein glucose dehydrogenase: C2U53_04220.
* D-Gluconic acid <=> 6-Phospho-D-gluconate. ATP + D-Gluconic acid <=> ADP + 6-Phospho-D-gluconate (R01737, EC 2.7.1.12). Catalysed by gluconokinase: C2U53_07890, idnK (C2U53_13230).
* 2-Dehydro-3-deoxy-D-gluconate <=> (4S)-4,6-Dihydroxy-2,5-dioxohexanoate. 2-Dehydro-3-deoxy-D-gluconate + NAD+ <=> (4S)-4,6-Dihydroxy-2,5-dioxohexanoate + NADH + H+ (R01542, EC 1.1.1.127). Catalysed by 2-dehydro-3-deoxy-D-gluconate 5-dehydrogenase: kduD (C2U53_14530), kduD (C2U53_21085).
* O-Phospho-L-serine <=> L-Cysteine. O-Phospho-L-serine + Hydrogen sulfide <=> L-Cysteine + Orthophosphate (R07274, EC 2.5.1.47). Catalysed by cysteine synthase: C2U53_15850, cysK.
* Thiamine <=> Thiamin monophosphate. ATP + Thiamine <=> ADP + Thiamin monophosphate (R02134, EC 2.7.1.89). Catalysed by thiamine kinase: C2U53_20555.
* Thymine <=> Thymidine. Thymidine + Orthophosphate <=> Thymine + 2-Deoxy-D-ribose 1-phosphate (R01570, EC 2.4.2.2, 2.4.2.4). Catalysed by thymidine phosphorylase: deoA (C2U53_13830); purine/pyrimidine-nucleoside phosphorylase: C2U53_15495.
* Thymidine <=> dTMP. ATP + Thymidine <=> ADP + dTMP (R01567, EC 2.7.1.21). Catalysed by thymidine kinase: C2U53_23310.
* dTTP <=> dTMP. dTTP + H2O <=> dTMP + Diphosphate (R11323, EC 3.6.1.9, 3.6.1.-). Catalysed by nucleoside triphosphate diphosphatase: C2U53_14895; nucleoside triphosphate pyrophosphatase: C2U53_06910.
* dTMP <=> Thymine. dTMP + H2O <=> Thymine + 2-Deoxy-D-ribose 1-phosphate (R12956, EC 3.2.2.10). Catalysed by pyrimidine/purine-5'-nucleotide nucleosidase: C2U53_14825.
* Thymidine <=> dTMP. dTMP + H2O <=> Thymidine + Orthophosphate (R01569, EC 3.1.3.5, 3.1.3.89, 3.1.3.-). Catalysed by 5'-nucleotidase: C2U53_16890; 5'/3'-nucleotidase: C2U53_15050; 5'-nucleotidase: C2U53_14405, C2U53_28040; 5'-deoxynucleotidase: C2U53_27415; pyrimidine 5'-nucleotidase: C2U53_13785; 5'-nucleotidase / UDP-sugar diphosphatase: ushA.
* 7,8-Diaminononanoate <=> 8-Amino-7-(carboxyamino)nonanoate. 7,8-Diaminononanoate + CO2 <=> 8-Amino-7-(carboxyamino)nonanoate (R12933, EC 6.3.3.3). Catalysed by dethiobiotin synthetase: bioD, C2U53_21845.
* 3-Hydroxypimeloyl-CoA <=> 3-Oxopimeloyl-CoA. 3-Hydroxypimeloyl-CoA + NAD+ <=> 3-Oxopimeloyl-CoA + NADH + H+ (R05305, EC 1.1.1.35). Catalysed by 3-hydroxyacyl-CoA dehydrogenase / enoyl-CoA hydratase / 3-hydroxybutyryl-CoA epimerase: fadJ; 3-hydroxyacyl-CoA dehydrogenase / enoyl-CoA hydratase / 3-hydroxybutyryl-CoA epimerase / enoyl-CoA isomerase: fadB.

Name of this pathway: Metabolic pathways - Citrobacter sp. CFNIH10
KEGG pathway cir01100
